Path2Models BMID000000141301: Reactions with no subsystem (part 1 of 5)
Organism: Deinococcus proteolyticus (strain ATCC 35074 / DSM 20540 / JCM 6276 / NBRC 101906 / NCIMB 13154 / VKM Ac-1939 / CCM 2703)
671 reactions and 433 genes.

reaction | equation | compartment | EC | gene rule | PMID
Cystathionine L-homocysteine-lyase (deaminating) | H2O + cystathionine ⇌ homocysteine zwitterion + NH4(+) + pyruvate | intracellular | 4.4.1.8 | Deipr_0914 | -
MNXR2930_i | H(+) + 2 L-methionine zwitterion ⇌ S-methyl-L-methionine zwitterion + homocysteine zwitterion | intracellular | 2.1.1.10 | MetaCyc_GCFA_2096_MONOMER | -
RCH2NH2:oxygen oxidoreductase(deaminating)(flavin-containing) | H2O + dioxygen + an alkylamine ⇌ H(+) + NH4(+) + hydrogen peroxide + aldehyde | intracellular | 1.4.3.10, 1.4.3.12, 1.4.3.21, 1.4.3.22, 1.4.3.4, 1.4.3.5, 1.4.3.8 | MetaCyc_GCFA_1388_MONOMER or MetaCyc_GCFA_1784_MONOMER | -
aldehyde:NADP+ oxidoreductase | H2O + aldehyde + NADP(+) ⇌ 2 H(+) + NADPH + fatty acid anion | intracellular | 1.2.1.4, 1.2.1.5 | MetaCyc_GCFA_2271_MONOMER | -
MNXR61872_i | H2O + an N-acylated aliphatic-L-amino acid ⇌ fatty acid anion + an aliphatic L-amino acid | intracellular | 3.5.1.14 | MetaCyc_GCFA_13_MONOMER | -
Acyl phosphate phosphohydrolase | H(+) + fatty acid anion + phosphate ⇌ acyl monophosphate + H2O | intracellular | 3.6.1.7 | MetaCyc_GCFA_1433_MONOMER | -
Monocarboxylic acid amide amidohydrolase | H2O + monocarboxylic acid amide ⇌ H(+) + NH4(+) + fatty acid anion | intracellular | 3.5.1.4 | MetaCyc_GCFA_1076_MONOMER or MetaCyc_GCFA_1120_MONOMER | -
Carboxylic-ester hydrolase | H(+) + fatty acid anion + a primary alcohol ⇌ carboxylic ester + H2O | intracellular | 3.1.1.1 | MetaCyc_GCFA_2588_MONOMER or MetaCyc_GCFA_536_MONOMER or MetaCyc_GCFA_1598_MONOMER | -
S-Adenosyl-L-homocysteine aminohydrolase | H(+) + S-adenosyl-L-homocysteine + H2O ⇌ NH4(+) + S-inosyl-L-homocysteine zwitterion | intracellular | 3.5.4.28 | MetaCyc_GCFA_1312_MONOMER | -
MNXR20142_i | H(+) + H2O + dioxygen + L-argininium(1+) ⇌ H(+) + 5-guanidino-2-oxopentanoate + NH4(+) + hydrogen peroxide | intracellular | 1.4.3.2 | MetaCyc_GCFA_2297_MONOMER | -
L-Amino-acid:oxygen oxidoreductase (deaminating) | H2O + an L-amino acid + dioxygen ⇌ NH4(+) + hydrogen peroxide + a 2-oxocarboxylate | intracellular | 1.4.3.1, 1.4.3.11, 1.4.3.2, 1.4.3.3, 1.4.3.7 | MetaCyc_GCFA_2297_MONOMER | -
L-Ornithine:2-oxo-acid aminotransferase | L-ornithinium(1+) + a 2-oxocarboxylate ⇌ L-glutamic 5-semialdehyde zwitterion + an L-amino acid | intracellular | 2.6.1.13 | MetaCyc_GCFA_1179_MONOMER | -
MNXR61739_i | H2O + a peptide ⇌ an L-amino acid + a peptide | intracellular | 3.4.11.1, 3.4.11.14, 3.4.11.16, 3.4.11.9, 3.4.16.5, 3.4.17.1, 3.4.17.18, 3.4.17.19 | MetaCyc_GCFA_1671_MONOMER or MetaCyc_GCFA_1562_MONOMER | -
MNXR36923_i | L-histidine zwitterion + an L-amino acid ⇌ a dipetide with histidine at the C terminal position + H2O | intracellular | 3.4.13.20 | MetaCyc_GCFA_1108_MONOMER | -
MNXR61809_i | H2O + a O-sialoglycoprotein ⇌ a peptide | intracellular | 3.4.24.57 | MetaCyc_GCFA_1424_MONOMER | -
MNXR61811_i | a mitochondrial preprotein including a mitochondrial targeting sequence ⇌ a processed mitochondrial protein + a peptide | intracellular | 3.4.24.64 | MetaCyc_GCFA_35_MONOMER | -
MNXR61742_i | protein polypeptide chain ⇌ a peptide | intracellular | 3.4.11.15, 3.4.11.20, 3.4.11.21, 3.4.11.3, 3.4.11.6, 3.4.18.1, 3.4.21.-, 3.4.21.1, 3.4.21.10, 3.4.21.100, 3.4.21.102, 3.4.21.103, 3.4.21.106, 3.4.21.107, 3.4.21.108, 3.4.21.109, 3.4.21.112, 3.4.21.117, 3.4.21.118, 3.4.21.12, 3.4.21.19, 3.4.21.2, 3.4.21.20, 3.4.21.25, 3.4.21.26, 3.4.21.3, 3.4.21.34, 3.4.21.35, 3.4.21.36, 3.4.21.37, 3.4.21.39, 3.4.21.4, 3.4.21.48, 3.4.21.49, 3.4.21.50, 3.4.21.53, 3.4.21.57, 3.4.21.59, 3.4.21.61, 3.4.21.62, 3.4.21.63, 3.4.21.64, 3.4.21.65, 3.4.21.66, 3.4.21.67, 3.4.21.70, 3.4.21.71, 3.4.21.76, 3.4.21.78, 3.4.21.79, 3.4.21.80, 3.4.21.81, 3.4.21.82, 3.4.21.90, 3.4.21.91, 3.4.21.92, 3.4.21.93, 3.4.21.94, 3.4.21.96, 3.4.21.97, 3.4.21.99, 3.4.22.1, 3.4.22.10, 3.4.22.15, 3.4.22.16, 3.4.22.2, 3.4.22.25, 3.4.22.27, 3.4.22.3, 3.4.22.30, 3.4.22.31, 3.4.22.32, 3.4.22.33, 3.4.22.34, 3.4.22.35, 3.4.22.37, 3.4.22.38, 3.4.22.39, 3.4.22.41, 3.4.22.42, 3.4.22.43, 3.4.22.44, 3.4.22.46, 3.4.22.47, 3.4.22.48, 3.4.22.50, 3.4.22.51, 3.4.22.52, 3.4.22.6, 3.4.22.67, 3.4.22.7, 3.4.22.8, 3.4.23.1, 3.4.23.12, 3.4.23.16, 3.4.23.18, 3.4.23.19, 3.4.23.2, 3.4.23.20, 3.4.23.21, 3.4.23.22, 3.4.23.23, 3.4.23.24, 3.4.23.25, 3.4.23.26, 3.4.23.28, 3.4.23.29, 3.4.23.3, 3.4.23.30, 3.4.23.31, 3.4.23.32, 3.4.23.34, 3.4.23.40, 3.4.23.41, 3.4.23.42, 3.4.23.44, 3.4.23.47, 3.4.23.49, 3.4.23.5, 3.4.24.1, 3.4.24.11, 3.4.24.12, 3.4.24.15, 3.4.24.17, 3.4.24.18, 3.4.24.20, 3.4.24.21, 3.4.24.22, 3.4.24.23, 3.4.24.24, 3.4.24.25, 3.4.24.26, 3.4.24.27, 3.4.24.28, 3.4.24.29, 3.4.24.30, 3.4.24.31, 3.4.24.33, 3.4.24.34, 3.4.24.35, 3.4.24.36, 3.4.24.37, 3.4.24.38, 3.4.24.39, 3.4.24.40, 3.4.24.41, 3.4.24.42, 3.4.24.43, 3.4.24.44, 3.4.24.45, 3.4.24.46, 3.4.24.47, 3.4.24.48, 3.4.24.49, 3.4.24.50, 3.4.24.51, 3.4.24.52, 3.4.24.53, 3.4.24.54, 3.4.24.6, 3.4.24.60, 3.4.24.61, 3.4.24.62, 3.4.24.63, 3.4.24.65, 3.4.24.66, 3.4.24.67, 3.4.24.69, 3.4.24.72, 3.4.24.73, 3.4.24.74, 3.4.24.78, 3.4.24.81, 3.4.24.83, 3.4.24.85, 3.4.25.1, 5.3.4.1 | MetaCyc_GCFA_33_MONOMER or MetaCyc_GCFA_282_MONOMER or MetaCyc_GCFA_1343_MONOMER or MetaCyc_GCFA_1341_MONOMER or MetaCyc_GCFA_159_MONOMER | -
MNXR61757_i | H2O + polypeptide ⇌ a peptide + dipeptide | intracellular | 3.4.14.5 | MetaCyc_GCFA_2257_MONOMER | -
MNXR61747_i | L-proline + a peptide ⇌ a L-prolyl peptide + H2O | intracellular | 3.4.11.5 | MetaCyc_GCFA_2666_MONOMER | -
MNXR61786_i | H2O + a peptide with a leader sequence ⇌ a leader sequence + a peptide | intracellular | 3.4.21.89 | MetaCyc_GCFA_872_MONOMER or MetaCyc_GCFA_1494_MONOMER | -
MNXR61783_i | oligopeptide ⇌ a peptide | intracellular | 3.4.21.83, 3.4.24.16, 3.4.24.70 | MetaCyc_GCFA_774_MONOMER | -
MNXR61744_i | H2O + a protein with N-terminal methionine ⇌ L-methionine zwitterion + a peptide | intracellular | 3.4.11.18 | MetaCyc_GCFA_664_MONOMER | -
MNXR57577_i | 3 H(+) + 5'-deoxyadenosine + formate + L-methionine zwitterion + 4-amino-2-methyl-5-phosphonatomethylpyrimidine(2-) + carbon monoxide ⇌ S-adenosyl-L-methionine + 5-amino-1-(5-phosphonato-D-ribosyl)imidazol-3-ium | intracellular | 4.1.99.17 | MetaCyc_GCFA_2134_MONOMER | -
R02961 | H(+) + DNA-6-Methyl-Amino-Purines + S-adenosyl-L-homocysteine ⇌ DNA-Adenines + S-adenosyl-L-methionine | intracellular | 2.1.1.72 | MetaCyc_GCFA_1524_MONOMER or MetaCyc_GCFA_1535_MONOMER | -
MNXR23690_i | H(+) + menaquinone-7 + S-adenosyl-L-homocysteine ⇌ demethylmenaquinone-7 + S-adenosyl-L-methionine | intracellular | 2.1.1.163 | MetaCyc_GCFA_2052_MONOMER | -
MNXR23710_i | H(+) + S-adenosyl-L-homocysteine + menaquinol-6 ⇌ S-adenosyl-L-methionine + demethylmenaquinol-6 | intracellular | 2.1.1.163 | MetaCyc_GCFA_2052_MONOMER | -
MNXR710_i | H(+) + S-adenosyl-L-homocysteine + menaquinol-8 ⇌ S-adenosyl-L-methionine + 2-demethylmenaquinol-8 | intracellular | 2.1.1.163 | MetaCyc_GCFA_2052_MONOMER | -
MNXR62185_i | H(+) + 1,4-dihydroxy-6-naphthoate + all-trans-Octaprenyl diphosphate ⇌ diphosphate(3-) + CO(2) + 2-demethylmenaquinol-8 | intracellular | 2.5.1.- | - | -
3-methyl-2-oxobutanoate:[dihydrolipoyllysine-residue (2-methylpropanoyl)transferase] lipoyllysine 2-oxidoreductase (decarboxylating, acceptor-2-methylpropanoylating) | H(+) + 3-methyl-2-oxobutanoate + Enzyme N6-(lipoyl)lysine ⇌ CO(2) + [Dihydrolipoyllysine-residue (2-methylpropanoyl)transferase] S-(2-methylpropanoyl)dihydrolipoyllysine | intracellular | 1.2.4.4 | Deipr_1971 or Deipr_1972 | -
(S)-3-Methyl-2-oxopentanoate:[dihydrolipoyllysine-residue (2-methylpropanoyl)transferase] lipoyllysine 2-oxidoreductase (decarboxylating, acceptor-2-methylpropanoylating) | H(+) + (S)-3-methyl-2-oxovalerate + Enzyme N6-(lipoyl)lysine ⇌ CO(2) + [Dihydrolipoyllysine-residue (2-methylpropanoyl)transferase] S-(2-methylbutanoyl)dihydrolipoyllysine | intracellular | 1.2.4.4 | Deipr_1971 or Deipr_1972 | -
4-methyl-2-oxopentanoate:[dihydrolipoyllysine-residue (2-methylpropanoyl)transferase] lipoyllysine 2-oxidoreductase (decarboxylating, acceptor-2-methylpropanoylating) | H(+) + 4-methyl-2-oxopentanoate + Enzyme N6-(lipoyl)lysine ⇌ CO(2) + [Dihydrolipoyllysine-residue (2-methylpropanoyl)transferase] S-(3-methylbutanoyl)dihydrolipoyllysine | intracellular | 1.2.4.4 | Deipr_1971 or Deipr_1972 | -
pyruvate:NAD+ 2-oxidoreductase (CoA-acetylating) | CoA + pyruvate + NAD(+) ⇌ NADH(2-) + CO(2) + acetyl-CoA(4-) | intracellular | 1.2.1.-, 1.2.1.51, 1.2.4.1, 1.8.1.4, 2.3.1.12 | Deipr_0027 or Deipr_1251 or Deipr_1252 or Deipr_1843 or Deipr_1844 or Deipr_1970 or Deipr_2271 or MetaCyc_GCFA_1283_MONOMER | -
Acetyl-CoA:carbon-dioxide ligase (ADP-forming) | acetyl-CoA(4-) + Carboxybiotin-carboxyl-carrier protein ⇌ malonyl-CoA(5-) + Holo-[carboxylase] | intracellular | 6.4.1.2 | Deipr_1352 or Deipr_1353 or Deipr_1629 or Deipr_1630 | -
biotin-carboxyl-carrier-protein:carbon-dioxide ligase (ADP-forming) | ATP + bicarbonate + Holo-[carboxylase] ⇌ Carboxybiotin-carboxyl-carrier protein + ADP + phosphate | intracellular | 6.3.4.14 | Deipr_1352 or Deipr_1353 or Deipr_1629 or Deipr_1630 | -
MNXR22346_i | H2O + 3-[(3aS,4S,5R,7aS)-5-hydroxy-7a-methyl-1-oxo-octahydro-1H-inden-4-yl]-3-oxopropanoyl-CoA ⇌ H(+) + 3-[(3aS,4S,5R,7aS)-5-hydroxy-7a-methyl-1-oxo-octahydro-1H-indene-4-carboxylate + acetyl-CoA(4-) | intracellular | 3.1.2.- | - | -
MNXR63000_i | H(+) + CoA + H2O + N-acetylglutaminylglutamine ⇌ acetyl-CoA(4-) + 2 L-glutamine zwitterion | intracellular | - | - | -
MNXR19386_i | CoA + CO(2) + an acetoacetyl-[acp] ⇌ acetyl-CoA(4-) + a malonyl-[acp] | intracellular | 2.3.1.180 | MetaCyc_GCFA_1847_MONOMER | -
MNXR62388_i | a 3-oxo-glutaryl-[acp] methyl ester + CoA + CO(2) ⇌ a malonyl-[acp] + malonyl-CoA methyl ester | intracellular | 2.3.1.180 | MetaCyc_GCFA_1847_MONOMER | -
MNXR37931_i | a cis-Δ3-decenoyl-[acp] + a malonyl-[acp] ⇌ a 3-oxo-cis-Δ5-dodecenoyl-[acp] + CO(2) + holo-[acyl-carrier protein] | intracellular | - | - | -
MNXR24130_i | H(+) + a 3-oxo-cis-Δ5-dodecenoyl-[acp] + NADPH ⇌ a 3R-hydroxy cis Δ5-dodecenoyl-[acp] + NADP(+) | intracellular | 1.1.1.100 | MetaCyc_GCFA_2276_MONOMER or MetaCyc_GCFA_2719_MONOMER or MetaCyc_GCFA_639_MONOMER or MetaCyc_GCFA_815_MONOMER or MetaCyc_GCFA_1654_MONOMER or MetaCyc_GCFA_1845_MONOMER or MetaCyc_GCFA_1917_MONOMER or MetaCyc_GCFA_1994_MONOMER | -
MNXR24131_i | a trans-Δ3-cis-Δ5-dodecenoyl-[acp] + H2O ⇌ a 3R-hydroxy cis Δ5-dodecenoyl-[acp] | intracellular | 4.2.1.59 | - | -
RXN-14023 | glycolaldehyde + H(+) + NADPH ⇌ ethylene glycol + NADP(+) | intracellular | - | MetaCyc_GCFA_2271_MONOMER | -
MNXR62516_i | H(+) + H(+) + apo-4'-lycopenoate + NADPH ⇌ apo-4'-lycopenal + H2O + NADP(+) | intracellular | 1.2.1.- | MetaCyc_GCFA_2271_MONOMER | -
Ferredoxin:NADP+ oxidoreductase | H(+) + 2 reduced ferredoxin + NADP(+) ⇌ 2 oxidized ferredoxin + NADPH | intracellular | 1.18.1.2 | MetaCyc_GCFA_881_MONOMER | -
MNXR61480_i | CO(2) + 2 reduced ferredoxin + succinyl-CoA ⇌ CoA + 2 oxidized ferredoxin + 2-oxoglutarate | intracellular | 1.2.7.3 | - | -
2-Oxoglutarate dehydrogenase complex | CoA + 2-oxoglutarate + NAD(+) ⇌ NADH(2-) + CO(2) + succinyl-CoA(5-) | intracellular | 1.2.1.52, 1.2.4.2, 1.8.1.4, 2.3.1.61 | Deipr_0027 or Deipr_1754 or Deipr_1755 or Deipr_2271 | -
2-oxoglutarate:[dihydrolipoyllysine-residue succinyltransferase]-lipoyllysine 2-oxidoreductase (decarboxylating, acceptor-succinylating) | 2 H(+) + 2-oxoglutarate + Enzyme N6-(lipoyl)lysine ⇌ CO(2) + [Dihydrolipoyllysine-residue succinyltransferase] S-succinyldihydrolipoyllysine | intracellular | 1.2.4.2 | Deipr_0027 or Deipr_1754 or Deipr_1755 or Deipr_2271 | -
R09094 | H(+) + formate ⇌ CO(2) + H2 | intracellular | - | Deipr_2153 | -
RXN-13158.c | NAD(+) + (2R,3S)-3-isopropylmalate(2-) ⇌ NADH(2-) + CO(2) + 4-methyl-2-oxopentanoate | intracellular | 1.1.1.85 | Deipr_0567 or MetaCyc_GCFA_587_MONOMER | -
MNXR61624_i | CoA + 4-methyl-2-oxopentanoate + NAD(+) ⇌ NADH(2-) + CO(2) + isovaleryl-CoA | intracellular | 1.2.1.- | MetaCyc_GCFA_29_MONOMER | -
MNXR61993_i | a [apo BCAA dehydrogenase E2 protein] N6-S-[3-methylbutanoyl]dihydrolipoyl-L-lysine + CoA ⇌ an [apo BCAA dehydrogenase E2 protein] N6-dihydrolipoyl-L-lysine + isovaleryl-CoA | intracellular | 2.3.1.168 | - | -
MNXR22918_i | H(+) + NADH(2-) + an [apo BCAA dehydrogenase E2 protein] N6-lipoyl-L-lysine ⇌ an [apo BCAA dehydrogenase E2 protein] N6-dihydrolipoyl-L-lysine + NAD(+) | intracellular | 1.8.1.4 | MetaCyc_GCFA_2328_MONOMER or MetaCyc_GCFA_29_MONOMER | -
MNXR19382_i | isobutyryl-CoA + an [apo BCAA dehydrogenase E2 protein] N6-dihydrolipoyl-L-lysine ⇌ an [apo BCAA dehydrogenase E2 protein] N6-S-[2-methylpropanoyl]dihydrolipoyl-L-lysine + CoA | intracellular | 2.3.1.168 | - | -
MNXR61463_i | H(+) + 3-methyl-2-oxobutanoate + an [apo BCAA dehydrogenase E2 protein] N6-lipoyl-L-lysine ⇌ an [apo BCAA dehydrogenase E2 protein] N6-S-[2-methylpropanoyl]dihydrolipoyl-L-lysine + CO(2) | intracellular | 1.2.4.4 | MetaCyc_GCFA_2028_MONOMER or MetaCyc_GCFA_2029_MONOMER | -
MNXR64061_i | H(+) + 2-carboxyl-cerotoyl-CoA ⇌ hexacosanoyl-CoA + CO(2) | intracellular | 6.4.1.3 | MetaCyc_GCFA_75_MONOMER | -
MNXR20389_i | glycine + a [glycine-cleavage complex H protein] N6-lipoyl-L-lysine ⇌ a [glycine-cleavage complex H protein] N6-aminomethyldihydrolipoyl-L-lysine + CO(2) | intracellular | 1.4.4.2 | MetaCyc_GCFA_2011_MONOMER | -
MNXR20390_i | a [glycine-cleavage complex H protein] N6-aminomethyldihydrolipoyl-L-lysine + (6S)-5,6,7,8-tetrahydrofolate ⇌ a [glycine-cleavage complex H protein] N6-dihydrolipoyl-L-lysine + NH4(+) + (6R)-5,10-methylenetetrahydrofolate | intracellular | 2.1.2.10 | MetaCyc_GCFA_2013_MONOMER | -
MNXR23378_i | H(+) + NADH(2-) + a [glycine-cleavage complex H protein] N6-lipoyl-L-lysine ⇌ a [glycine-cleavage complex H protein] N6-dihydrolipoyl-L-lysine + NAD(+) | intracellular | 1.8.1.4 | - | -
L-Histidinol:NAD+ oxidoreductase | 3 H(+) + 2 NADH(2-) + L-histidine zwitterion ⇌ L-histidinol(1+) + H2O + 2 NAD(+) | intracellular | 1.1.1.23 | Deipr_2083 or MetaCyc_GCFA_2140_MONOMER | -
MNXR61938_i | DNA + NAD(+) + (deoxynucleotides)(m) ⇌ AMP + beta-nicotinamide D-ribonucleotide + (deoxynucleotides)(m) | intracellular | 6.5.1.2 | MetaCyc_GCFA_904_MONOMER | -
MNXR20704_i | H2O + octanal + NAD(+) ⇌ 2 H(+) + NADH(2-) + octanoate | intracellular | 1.2.1.3 | MetaCyc_GCFA_2271_MONOMER | -
Dihydrolipoamide:NAD+ oxidoreductase | H(+) + NADH(2-) + lipoamide ⇌ (R)-dihydrolipoamide + NAD(+) | intracellular | 1.8.1.4 | MetaCyc_GCFA_2328_MONOMER or MetaCyc_GCFA_29_MONOMER | -
MNXR55828_i | (R)-dihydrolipoamide + acetyl-CoA(4-) ⇌ CoA + S-acetyldihydrolipoamide | intracellular | 2.3.1.12 | MetaCyc_GCFA_1282_MONOMER or MetaCyc_GCFA_2027_MONOMER | -
MNXR24110_i | H(+) + NADH(2-) + a [pyruvate dehydrogenase E2 protein] N6-lipoyl-L-lysine ⇌ a [pyruvate dehydrogenase E2 protein] N6-dihydrolipoyl-L-lysine + NAD(+) | intracellular | 1.8.1.4 | MetaCyc_GCFA_2328_MONOMER or MetaCyc_GCFA_29_MONOMER | -
MNXR24111_i | CoA + a [pyruvate dehydrogenase E2 protein] N6-S-acetyldihydrolipoyl-L-lysine ⇌ a [pyruvate dehydrogenase E2 protein] N6-dihydrolipoyl-L-lysine + acetyl-CoA(4-) | intracellular | 2.3.1.12 | MetaCyc_GCFA_1282_MONOMER or MetaCyc_GCFA_2027_MONOMER | -
MNXR62625_i | CoA + β-ketovaleryl-CoA ⇌ acetyl-CoA(4-) + propanoyl-CoA | intracellular | 2.3.1.9 | MetaCyc_GCFA_692_MONOMER | -
MNXR62080_i | H(+) + ADP + phosphate + (S)-methylmalonyl-CoA ⇌ ATP + bicarbonate + propanoyl-CoA | intracellular | 6.4.1.3 | MetaCyc_GCFA_75_MONOMER | -
MNXR20175_i | H(+) + a carboxylated-biotinylated [BCCP dimer] + ADP + phosphate ⇌ ATP + bicarbonate + a biotinylated [BCCP dimer] | intracellular | 6.3.4.14 | MetaCyc_GCFA_1384_MONOMER | -
MNXR62030_i | H(+) + ADP + phosphate + 3-methylglutaconyl-CoA ⇌ ATP + bicarbonate + 3-methylcrotonyl-CoA | intracellular | 6.4.1.4 | MetaCyc_GCFA_1254_MONOMER | -
MNXR61852_i | H(+) + ADP + phosphate + malonyl-CoA ⇌ acetyl-CoA(4-) + ATP + bicarbonate | intracellular | 6.4.1.2 | MetaCyc_GCFA_1385_MONOMER or MetaCyc_GCFA_1673_MONOMER or MetaCyc_GCFA_1674_MONOMER | -
MNXR6776_i | oxaloacetate + phosphate ⇌ bicarbonate + phosphoenolpyruvate | intracellular | 4.1.1.31 | MetaCyc_GCFA_405_MONOMER | -
R07641 | 2 H(+) + carbamoyl phosphate(2-) + 2 ADP + phosphate ⇌ NH4(+) + 2 ATP + bicarbonate | intracellular | 6.3.4.16, 6.3.5.5 | MetaCyc_GCFA_234_MONOMER | -
L-glutamate:ferredoxin oxidoreductase (deaminating) | 3 H(+) + NH4(+) + 2 reduced ferredoxin + 2-oxoglutarate ⇌ 2 oxidized ferredoxin + H2O + L-glutamate | intracellular | 1.4.7.1 | MetaCyc_GCFA_2070_MONOMER | -
MNXR57132_i | H(+) + CO(2) + reduced ferredoxin ⇌ oxidized ferredoxin + H2O + carbon monoxide | intracellular | 1.2.7.4 | - | -
MNXR61853_i | CoA + a [methyl-Co(III) corrinoid Fe-S protein] + carbon monoxide ⇌ acetyl-CoA(4-) + a [Co(I) corrinoid Fe-S protein] | intracellular | 2.3.1.169 | - | -
MNXR20546_i | 5-methyltetrahydrofolate(2-) + a [Co(I) corrinoid Fe-S protein] ⇌ (6S)-5,6,7,8-tetrahydrofolate + a [methyl-Co(III) corrinoid Fe-S protein] | intracellular | 2.1.1.258 | - | -
MNXR61490_i | H(+) + a tRNA containing 5-methyluridine54 + (6S)-5,6,7,8-tetrahydrofolate + FAD ⇌ (6R)-5,10-methylenetetrahydrofolate + FADH2 + a tRNA uridine54 | intracellular | 2.1.1.74 | MetaCyc_GCFA_897_MONOMER | -
R09093 | (6R)-5,10-methylenetetrahydrofolate + H2O ⇌ formaldehyde + (6S)-5,6,7,8-tetrahydrofolate | intracellular | - | - | -
methanol:hydrogen-peroxide oxidoreductase | 2 H2O + formaldehyde ⇌ methanol + hydrogen peroxide | intracellular | 1.11.1.21, 1.11.1.6, 1.11.1.7 | Deipr_2034 or Deipr_2053 | -
MNXR63976_i | H2O + methyl β-D-glucoside 6-phosphate ⇌ methanol + beta-D-glucose 6-phosphate(2-) | intracellular | 3.2.1.86 | MetaCyc_GCFA_1162_MONOMER | -
MNXR21362_i | 6-O-phosphono-D-glucono-1,5-lactone + a reduced cofactor F420 ⇌ beta-D-glucose 6-phosphate(2-) + an oxidized factor F420 | intracellular | 1.1.98.2 | MetaCyc_GCFA_1584_MONOMER | -
MNXR19557_i | beta-D-glucose + long chain polyphosphate ⇌ beta-D-glucose 6-phosphate(2-) + long chain polyphosphate | intracellular | 2.7.1.63 | MetaCyc_GCFA_1310_MONOMER | -
MNXR20651_i | ATP + long chain polyphosphate ⇌ long chain polyphosphate + ADP | intracellular | 2.7.4.1 | MetaCyc_GCFA_1842_MONOMER | -
MNXR19759_i | beta-D-fructofuranose + beta-D-glucose 6-phosphate(2-) ⇌ sucrose 6(F)-phosphate(2-) + H2O | intracellular | 3.2.1.26 | MetaCyc_GCFA_974_MONOMER | -
MNXR61839_i | H2O + 6-phosphonato-beta-D-glucosyl-(1->4)-D-glucose(2-) ⇌ beta-D-glucose + beta-D-glucose 6-phosphate(2-) | intracellular | 3.2.1.86 | MetaCyc_GCFA_1162_MONOMER | -
MNXR39730_i | beta-D-glucose + alpha-maltotetraose ⇌ alpha-maltotriose + beta-maltose | intracellular | 2.4.1.25 | MetaCyc_GCFA_858_MONOMER | -
MNXR62566_i | linear maltodextrin + alpha-D-glucose ⇌ linear maltodextrin + beta-maltose | intracellular | 2.4.1.25 | MetaCyc_GCFA_858_MONOMER | -
MNXR61837_i | linear maltodextrin ⇌ a maltooligosyl-trehalose | intracellular | 5.4.99.15 | MetaCyc_GCFA_2681_MONOMER | -
1,4-alpha-D-Glucan:orthophosphate alpha-D-glucosyltransferase | linear maltodextrin + phosphate ⇌ linear maltodextrin + alpha-D-glucose 1-phosphate(2-) | intracellular | 2.4.1.1 | MetaCyc_GCFA_892_MONOMER | -
MNXR63227_i | H2O + glycogen ⇌ linear maltodextrin | intracellular | 3.2.1.68 | MetaCyc_GCFA_643_MONOMER | -
MNXR61973_i | limit dextrin + alpha-D-glucose 1-phosphate(2-) ⇌ glycogen + phosphate | intracellular | 2.4.1.1 | MetaCyc_GCFA_892_MONOMER | -
MNXR61970_i | alpha-D-glucose ⇌ glycogen | intracellular | 2.4.1.18 | MetaCyc_GCFA_928_MONOMER | -
MNXR22897_i | glycogen ⇌ a glucosylated glycogenin | intracellular | 2.4.1.18 | - | -
MNXR37145_i | alpha-maltotetraose + alpha-D-glucose 1-phosphate(2-) ⇌ glycogen + phosphate | intracellular | 2.4.1.1 | MetaCyc_GCFA_892_MONOMER | -
MNXR37629_i | a long-linear glucan + phosphate ⇌ a long-linear glucan + alpha-D-glucose 1-phosphate(2-) | intracellular | 2.4.1.1 | MetaCyc_GCFA_892_MONOMER | -
MNXR22483_i | a long-linear glucan + alpha-D-glucose ⇌ a short glucan | intracellular | 2.4.1.25 | MetaCyc_GCFA_858_MONOMER | -
MNXR37560_i | a linear malto-oligosaccharide + phosphate ⇌ a linear malto-oligosaccharide + alpha-D-glucose 1-phosphate(2-) | intracellular | 2.4.1.1 | MetaCyc_GCFA_892_MONOMER | -
MNXR37545_i | an exposed unphosphorylated, (α-1,6)-branched malto-oligosaccharide tail on amylopectin + H2O ⇌ a linear malto-oligosaccharide + amylopectin | intracellular | 3.2.1.68 | MetaCyc_GCFA_643_MONOMER | -
MNXR37839_i | alpha-D-glucose 1-phosphate(2-) ⇌ a debranched limit dextrin + phosphate | intracellular | 2.4.1.1 | MetaCyc_GCFA_892_MONOMER | -
MNXR19762_i | beta-D-glucose + a debranched limit dextrin ⇌ a limit dextrin with short branches + H2O | intracellular | 3.2.1.33 | - | -
MNXR63669_i | limit dextrin ⇌ a limit dextrin with short branches | intracellular | 2.4.1.25 | MetaCyc_GCFA_858_MONOMER | -
MNXR63884_i | H2O + limit dextrin ⇌ alpha-maltotetraose + a debranched limit dextrin | intracellular | 3.2.1.33 | MetaCyc_GCFA_643_MONOMER | -
MNXR39737_i | alpha-maltotriose + alpha-D-glucose 1-phosphate(2-) ⇌ alpha-maltotetraose + phosphate | intracellular | 2.4.1.1 | MetaCyc_GCFA_892_MONOMER | -
MNXR63885_i | phosphate + alpha-D-glucose ⇌ alpha-D-glucose 1-phosphate(2-) + alpha-D-glucose | intracellular | 2.4.1.1 | MetaCyc_GCFA_892_MONOMER | -
MNXR63373_i | alpha-D-glucose ⇌ starch | intracellular | 2.4.1.18 | MetaCyc_GCFA_928_MONOMER | -
MNXR61972_i | ADP + alpha-D-glucose ⇌ ADP-D-glucose + alpha-D-glucose | intracellular | 2.4.1.21 | MetaCyc_GCFA_2080_MONOMER | -
MNXR39720_i | H2O + alpha-maltotriose ⇌ beta-maltose + alpha-D-glucose | intracellular | 3.2.1.20 | - | -
MNXR36903_i | H2O + a 1-6-α-D-glucan ⇌ a 1-6-α-D-glucan + beta-maltose | intracellular | 3.2.1.68 | MetaCyc_GCFA_643_MONOMER | -
D-Glucose-1-phosphate phosphohydrolase | H2O + alpha-D-glucose 1-phosphate(2-) ⇌ D-glucopyranose + phosphate | intracellular | 3.1.3.10 | - | -
MNXR62592_i | alpha-maltotriose + glucan ⇌ D-glucopyranose + glucan | intracellular | 2.4.1.25 | MetaCyc_GCFA_858_MONOMER | -
MNXR37313_i | beta-D-glucose 1-phosphate(2-) ⇌ alpha-D-glucose 1-phosphate(2-) | intracellular | - | - | -
MNXR63103_i | H2O + linustatin ⇌ beta-D-glucose + linamarin | intracellular | 3.2.1.21 | MetaCyc_GCFA_2339_MONOMER | -
MNXR63102_i | H2O + (R)-4-hydroxymandelonitrile beta-D-glucoside ⇌ beta-D-glucose + hydrogen cyanide + 4-hydroxybenzaldehyde | intracellular | 3.2.1.21 | MetaCyc_GCFA_2339_MONOMER | -
cellobiose glucohydrolase | 2 beta-D-glucose ⇌ beta-cellobiose + H2O | intracellular | 3.2.1.108, 3.2.1.21, 3.2.1.74 | MetaCyc_GCFA_2339_MONOMER | -
MNXR49061_i | beta-D-glucose + a non glucosylated glucose acceptor ⇌ beta-D-glucoside + H2O | intracellular | 3.2.1.21 | MetaCyc_GCFA_2339_MONOMER | -
MNXR23025_i | H2O + cis-beta-D-glucosyl-2-hydroxycinnamate ⇌ beta-D-glucose + cis-2-coumarate | intracellular | 3.2.1.21 | MetaCyc_GCFA_2339_MONOMER | -
MNXR63104_i | H2O + neolinustatin ⇌ beta-D-glucose + lotaustralin | intracellular | 3.2.1.21 | MetaCyc_GCFA_2339_MONOMER | -
MNXR19200_i | beta-D-glucose + keto-D-fructose ⇌ D-glucono-1,5-lactone + D-glucitol | intracellular | 1.1.99.28 | MetaCyc_GCFA_2145_MONOMER or MetaCyc_GCFA_1787_MONOMER | -
MNXR61961_i | beta-D-glucose + L-glutamine residue ⇌ an ubiquinol + D-glucono-1,5-lactone | intracellular | 1.1.5.2 | MetaCyc_GCFA_345_MONOMER | -
MNXR61449_i | 2 a reduced c-type cytochrome + L-glutamine residue ⇌ an ubiquinol + 2 ferricytochrome c | intracellular | 1.10.2.2 | - | -
MNXR63948_i | (S)-dihydroorotate + L-glutamine residue ⇌ an ubiquinol + orotate | intracellular | 1.3.5.2, 1.3.99.11 | MetaCyc_GCFA_1289_MONOMER | -
MNXR63900_i | L-glutamine residue + sn-glycerol 3-phosphate(2-) ⇌ an ubiquinol + glycerone phosphate | intracellular | 1.1.5.3 | - | -
MNXR62045_i | 5 H(+) + NADH(2-) + L-glutamine residue ⇌ 4 H(+) + an ubiquinol + NAD(+) | intracellular | 1.6.5.3 | MetaCyc_GCFA_304_MONOMER | -
MNXR64189_i | succinate(2-) + L-glutamine residue ⇌ an ubiquinol + fumarate(2-) | intracellular | 1.3.5.1 | MetaCyc_GCFA_1024_MONOMER or MetaCyc_GCFA_1025_MONOMER or MetaCyc_GCFA_1023_MONOMER | -
MNXR63940_i | nitrite + H2O + L-glutamine residue ⇌ an ubiquinol + nitrate | intracellular | 1.7.99.4 | MetaCyc_GCFA_2210_MONOMER or MetaCyc_GCFA_1939_MONOMER | -
nitric oxide, NADPH2:oxygen oxidoreductase | H(+) + 2 nitrate + NADP(+) ⇌ 2 nitric oxide + 2 dioxygen + NADPH | intracellular | 1.14.12.17 | MetaCyc_GCFA_2600_MONOMER | -
MNXR37809_i | 2 H(+) + dioxygen + L-tryptophan zwitterion ⇌ N-formylkynurenine | intracellular | 1.13.11.11, 1.13.11.52 | MetaCyc_GCFA_2292_MONOMER | -
MNXR37029_i | H2O + N-formylkynurenine ⇌ 3 H(+) + L-kynurenine zwitterion + formate | intracellular | 3.5.1.9 | MetaCyc_GCFA_2289_MONOMER | -